Negativibacillus_faecipullorum_corn_gapFilled_adapted (ParkinsonLab/Chicken_microbiome): pyruvate fermentation to butanol I
Organism: an organism or community that the file does not name
4 reactions and 2 genes.

1. Ethanol:NADP+ oxidoreductase (rxn00536_c0), EC 1.1.1.2
   NADP + Ethanol ⇌ H+ + NADPH + Acetaldehyde  (cytosol)
   Genes: k141_653_1017_2189

2. Glycerol:NADP+ oxidoreductase (rxn00765_c0), EC 1.1.1.2
   NADP + Glycerol ⇌ H+ + NADPH + D-Glyceraldehyde  (cytosol)
   Genes: k141_653_1017_2189 or k141_801_1166_1948

3. indole-3-ethanol:NADP+ oxidoreductase (rxn01939_c0), EC 1.1.1.2
   NADP + Tryptophol ⇌ H+ + NADPH + Indoleacetaldehyde  (cytosol)
   Genes: k141_653_1017_2189

4. 6-Hydroxyhexanoate:NADP+ oxidoreductase (rxn03546_c0), EC 1.1.1.2
   NADP + 6-Hydroxyhexanoate ⇌ H+ + NADPH + 6-Oxohexanoate  (cytosol)
   Genes: k141_653_1017_2189